Porphyrin metabolism - Lysinibacillus sp. PLM2
KEGG pathway lyp00860
Organism: Lysinibacillus sp. PLM2 (Prokaryotes > Bacteria > Bacilli > Lysinibacillus)
Genes are placed on KEGG's reference pathway by orthology. The organism may not use every step.
Class: Metabolism > Metabolism of cofactors and vitamins

Porphyrins are a group of chemical compounds with the backbone ring structure consisting of four linked pyrrole units. Metal complexes of porphyrins, as well as those of corrinoids with the one-carbon shorter ring structure, play important biological roles. They include iron-containing heme, magnesium-containing chlorophyll, nickel-containing coenzyme F430 and cobalt-containing cobamide (such as vitamin B12 coenzyme) as shown in this map.

Heme biosynthesis, bacteria, glutamyl-tRNA => coproporphyrin III => heme (module M00926, complete in this genome):
Step 1: L-Glutamyl-tRNA(Glu) => (S)-4-Amino-5-oxopentanoate. L-Glutamyl-tRNA(Glu) + NADPH + H+ <=> (S)-4-Amino-5-oxopentanoate + tRNA(Glu) + NADP+ (R04109, EC 1.2.1.70). Catalysed by glutamyl-tRNA reductase: hemA (MTP04_25800).
Step 2: (S)-4-Amino-5-oxopentanoate => 5-Aminolevulinate. 5-Aminolevulinate <=> (S)-4-Amino-5-oxopentanoate (R02272, EC 5.4.3.8). Catalysed by glutamate-1-semialdehyde 2,1-aminomutase: hemL (MTP04_25750), gsaB (MTP04_31850).
Step 3: 5-Aminolevulinate => Porphobilinogen. 2 5-Aminolevulinate <=> Porphobilinogen + 2 H2O (R00036, EC 4.2.1.24). Catalysed by porphobilinogen synthase: MTP04_25760.
Step 4: Porphobilinogen => Hydroxymethylbilane. 4 Porphobilinogen + H2O <=> Hydroxymethylbilane + 4 Ammonia (R00084, EC 2.5.1.61). Catalysed by hydroxymethylbilane synthase: hemC (MTP04_25780).
Step 5: Hydroxymethylbilane => Uroporphyrinogen III. Hydroxymethylbilane <=> Uroporphyrinogen III + H2O (R03165, EC 4.2.1.75). Catalysed by uroporphyrinogen-III synthase: hemD (MTP04_25770).
Step 6: Uroporphyrinogen III => Coproporphyrinogen III. Uroporphyrinogen III <=> Coproporphyrinogen III + 4 CO2 (R03197, EC 4.1.1.37). Catalysed by uroporphyrinogen decarboxylase: hemE (MTP04_30750).
Step 7: Coproporphyrinogen III => Coproporphyrin III. Coproporphyrinogen III + 3 Oxygen <=> Coproporphyrin III + 3 Hydrogen peroxide (R04178, EC 1.3.3.15). Catalysed by protoporphyrinogen/coproporphyrinogen III oxidase: hemY (MTP04_30730), MTP04_34730.
Step 8: Coproporphyrin III => Fe-coproporphyrin III. Fe-coproporphyrin III + 2 H+ <=> Coproporphyrin III + Fe2+ (R11329, EC 4.99.1.9). Catalysed by protoporphyrin/coproporphyrin ferrochelatase: hemH (MTP04_30740).
Step 9: Fe-coproporphyrin III => Heme. Fe-coproporphyrin III + 2 Hydrogen peroxide <=> Heme + 2 CO2 + 4 H2O (R11522, EC 1.3.98.5). Catalysed by hydrogen peroxide-dependent heme synthase: ywfI (MTP04_06880).

Cobalamin biosynthesis, anaerobic, uroporphyrinogen III => sirohydrochlorin => cobyrinate a,c-diamide (module M00924, partly present):
Step 1: Uroporphyrinogen III => Precorrin 2. 2 S-Adenosyl-L-methionine + Uroporphyrinogen III <=> 2 S-Adenosyl-L-homocysteine + Precorrin 2 (R03194, EC 2.1.1.107). Catalysed by uroporphyrin-III C-methyltransferase: MTP04_20150.
Step 2: Precorrin 2 => Sirohydrochlorin. Precorrin 2 + NAD+ <=> Sirohydrochlorin + NADH + H+ (R03947, EC 1.3.1.76). Catalysed by precorrin-2 dehydrogenase: MTP04_20160.
Step 3: Sirohydrochlorin => Cobalt-sirohydrochlorin. Sirohydrochlorin + Cobalt ion <=> Cobalt-sirohydrochlorin + 2 H+ (R05807, EC 4.99.1.3). Catalysed by sirohydrochlorin cobaltochelatase: MTP04_20080.
Step 4: Cobalt-sirohydrochlorin => Cobalt-factor III. Cobalt-sirohydrochlorin + S-Adenosyl-L-methionine <=> Cobalt-factor III + S-Adenosyl-L-homocysteine (R05808, EC 2.1.1.151). Catalysed by precorrin-2/cobalt-factor-2 C20-methyltransferase: cbiL (MTP04_20190).
Step 5: Cobalt-factor III => Cobalt-precorrin 4. S-Adenosyl-L-methionine + Cobalt-factor III + Reduced acceptor <=> S-Adenosyl-L-homocysteine + Cobalt-precorrin 4 + Acceptor (R11580, EC 2.1.1.272). Catalysed by cobalt-factor III methyltransferase: MTP04_20240.
Step 6: Cobalt-precorrin 4 => Cobalt-precorrin 5A. Cobalt-precorrin 4 + S-Adenosyl-L-methionine <=> Cobalt-precorrin 5A + S-Adenosyl-L-homocysteine (R05810, EC 2.1.1.271). Catalysed by precorrin-4/cobalt-precorrin-4 C11-methyltransferase: cbiF (MTP04_20180).
Step 7: Cobalt-precorrin 5A => Cobalt-precorrin 5B. Cobalt-precorrin 5A + H2O <=> Cobalt-precorrin 5B + Acetaldehyde (R07772, EC 3.7.1.12). Catalysed by cobalt-precorrin 5A hydrolase: cbiG (MTP04_20170).
Step 8: Cobalt-precorrin 5B => Cobalt-precorrin 6. Cobalt-precorrin 5B + S-Adenosyl-L-methionine <=> Cobalt-precorrin 6 + S-Adenosyl-L-homocysteine (R07773, EC 2.1.1.195). Catalysed by cobalt-precorrin-5B (C1)-methyltransferase: cbiD (MTP04_20210).
Step 9: Cobalt-precorrin 6 => Cobalt-dihydro-precorrin 6. Cobalt-precorrin 6 + NADH + H+ <=> Cobalt-dihydro-precorrin 6 + NAD+ (R05812, EC 1.3.1.106). Catalysed by precorrin-6A/cobalt-precorrin-6A reductase: MTP04_20230.
Step 10: Cobalt-dihydro-precorrin 6 => Cobalt-precorrin 7. Cobalt-dihydro-precorrin 6 + S-Adenosyl-L-methionine <=> Cobalt-precorrin 7 + S-Adenosyl-L-homocysteine + CO2 (R07774, EC 2.1.1.196). Catalysed by precorrin-6B C5,15-methyltransferase / cobalt-precorrin-6B C5,C15-methyltransferase: cbiE (MTP04_20200).
Step 11: Cobalt-precorrin 7 => Cobalt-precorrin 8. Cobalt-precorrin 7 + S-Adenosyl-L-methionine <=> Cobalt-precorrin 8 + S-Adenosyl-L-homocysteine (R07775, EC 2.1.1.289). Catalysed by precorrin-6B C5,15-methyltransferase / cobalt-precorrin-6B C5,C15-methyltransferase: cbiE.
Step 12: Cobalt-precorrin 8 <=> Cobyrinate (R05814, EC 5.4.99.60). Catalysed by precorrin-8X/cobalt-precorrin-8 methylmutase: cbiC (MTP04_20220).
Step 13: Cobyrinate => Cob(II)yrinate a,c diamide. Cobyrinate + 2 L-Glutamine + 2 ATP + 2 H2O <=> Cob(II)yrinate a,c diamide + 2 L-Glutamate + 2 ADP + 2 Orthophosphate (R05815, EC 6.3.5.11). Catalysed by cobyrinic acid a,c-diamide synthase: cbiA (MTP04_05490).

Heme biosynthesis, plants and bacteria, glutamate => heme (module M00121, partly present):
Step 1: L-Glutamate => L-Glutamyl-tRNA(Glu). Reaction R05578. No gene is listed for this step.
Step 2: L-Glutamyl-tRNA(Glu) => (S)-4-Amino-5-oxopentanoate. Reaction R04109 (hemA), as in step 1 of module M00926.
Step 3: (S)-4-Amino-5-oxopentanoate => 5-Aminolevulinate. Reaction R02272 (hemL, gsaB), as in step 2 of module M00926.
Step 4: 5-Aminolevulinate => Porphobilinogen. Reaction R00036 (MTP04_25760), as in step 3 of module M00926.
Step 5: Porphobilinogen => Hydroxymethylbilane. Reaction R00084 (hemC), as in step 4 of module M00926.
Step 6: Hydroxymethylbilane => Uroporphyrinogen III. Reaction R03165 (hemD), as in step 5 of module M00926.
Step 7: Uroporphyrinogen III => Coproporphyrinogen III. Reaction R03197 (hemE), as in step 6 of module M00926.
Step 8: Coproporphyrinogen III => Protoporphyrinogen IX. Coproporphyrinogen III + 2 S-Adenosyl-L-methionine <=> Protoporphyrinogen IX + 2 CO2 + 2 L-Methionine + 2 5'-Deoxyadenosine (R06895, EC 1.3.98.3). Catalysed by oxygen-independent coproporphyrinogen III oxidase: hemN (MTP04_24120), hemZ (MTP04_31050).
Step 9: Protoporphyrinogen IX => Protoporphyrin. Protoporphyrinogen IX + 3 Oxygen <=> Protoporphyrin + 3 Hydrogen peroxide (R03222, EC 1.3.3.4). Catalysed by protoporphyrinogen/coproporphyrinogen III oxidase: hemY, MTP04_34730.
Step 10: Protoporphyrin => Heme. Protoporphyrin + Fe2+ <=> Heme + 2 H+ (R00310, EC 4.98.1.1). Catalysed by protoporphyrin/coproporphyrin ferrochelatase: hemH.

Cobalamin biosynthesis, cobyrinate a,c-diamide => cobalamin (module M00122, partly present):
Step 1: Cob(II)yrinate a,c diamide => Adenosyl cobyrinate a,c diamide. 2 ATP + 2 Cob(II)yrinate a,c diamide + [Reduced NADPH---hemoprotein reductase] <=> 2 Triphosphate + 2 Adenosyl cobyrinate a,c diamide + [Oxidized NADPH---hemoprotein reductase] (R12184, EC 2.5.1.17). Catalysed by cob(I)alamin adenosyltransferase: MTP04_07110; cob(I)alamin adenosyltransferase: MTP04_05500.
Step 2: Adenosyl cobyrinate a,c diamide => Adenosyl cobyrinate hexaamide. Adenosyl cobyrinate a,c diamide + 4 L-Glutamine + 4 ATP + 4 H2O <=> Adenosyl cobyrinate hexaamide + 4 L-Glutamate + 4 Orthophosphate + 4 ADP (R05225, EC 6.3.5.10). Catalysed by adenosylcobyric acid synthase: cobQ (MTP04_05510).
Step 3: Adenosyl cobyrinate hexaamide => Adenosyl cobinamide. ATP + Adenosyl cobyrinate hexaamide + (R)-1-Aminopropan-2-ol <=> ADP + Orthophosphate + Adenosyl cobinamide (R07302, EC 6.3.1.10). Catalysed by adenosylcobinamide-phosphate synthase: cbiB (MTP04_13960).
Step 4: Adenosyl cobinamide => Adenosyl cobinamide phosphate. Adenosyl cobinamide + ATP <=> Adenosyl cobinamide phosphate + ADP (R05221, EC 2.7.1.156). Catalysed by adenosylcobinamide kinase / adenosylcobinamide-phosphate guanylyltransferase: cobU (MTP04_23520). Alternatively: Adenosyl cobinamide + GTP <=> Adenosyl cobinamide phosphate + GDP (R06558, EC 2.7.1.156). Catalysed by adenosylcobinamide kinase / adenosylcobinamide-phosphate guanylyltransferase: cobU.
  Alternative to steps 3-4: Adenosyl cobyrinate hexaamide => Adenosyl cobinamide phosphate. Adenosyl cobyrinate hexaamide + D-1-Aminopropan-2-ol O-phosphate + ATP <=> Adenosyl cobinamide phosphate + ADP + Orthophosphate (R06529, EC 6.3.1.10). Catalysed by adenosylcobinamide-phosphate synthase: cbiB.
Step 5: Adenosyl cobinamide phosphate => Adenosine-GDP-cobinamide. Adenosyl cobinamide phosphate + GTP <=> Adenosine-GDP-cobinamide + Diphosphate (R05222, EC 2.7.7.62). Catalysed by adenosylcobinamide kinase / adenosylcobinamide-phosphate guanylyltransferase: cobU.
Step 6: New starting compound: Dimethylbenzimidazole => N1-(5-Phospho-alpha-D-ribosyl)-5,6-dimethylbenzimidazole. Reaction R04148. No gene is listed for this step.
Step 7: N1-(5-Phospho-alpha-D-ribosyl)-5,6-dimethylbenzimidazole => alpha-Ribazole. Reaction R04594. No gene is listed for this step.
Step 8: Adenosine-GDP-cobinamide + alpha-Ribazole => Cobamide coenzyme. Cobamide coenzyme + GMP <=> Adenosine-GDP-cobinamide + alpha-Ribazole (R05223, EC 2.7.8.26). Catalysed by adenosylcobinamide-GDP ribazoletransferase: cobS (MTP04_23510).

Cobalamin biosynthesis, aerobic, uroporphyrinogen III => precorrin 2 => cobyrinate a,c-diamide (module M00925, partly present):
Step 1: Uroporphyrinogen III => Precorrin 2. Reaction R03194 (MTP04_20150), as in step 1 of module M00924.
Step 2: Precorrin 2 => Precorrin 3A. S-Adenosyl-L-methionine + Precorrin 2 <=> S-Adenosyl-L-homocysteine + Precorrin 3A + H+ (R03948, EC 2.1.1.130). Catalysed by precorrin-2/cobalt-factor-2 C20-methyltransferase: cbiL.
Step 3: Precorrin 3A => Precorrin 3B. Reaction R05217. No gene is listed for this step.
Step 4: Precorrin 3B => Precorrin 4. Reaction R05180. No gene is listed for this step.
Step 5: Precorrin 4 => Precorrin 5. S-Adenosyl-L-methionine + Precorrin 4 <=> S-Adenosyl-L-homocysteine + Precorrin 5 (R05181, EC 2.1.1.133). Catalysed by precorrin-4/cobalt-precorrin-4 C11-methyltransferase: cbiF.
Step 6: Precorrin 5 => Precorrin 6X. Reaction R05219. No gene is listed for this step.
Step 7: Precorrin 6X => Precorrin 6Y. Precorrin 6Y + NADP+ <=> Precorrin 6X + NADPH + H+ (R05150, EC 1.3.1.54). Catalysed by precorrin-6A/cobalt-precorrin-6A reductase: MTP04_20230.
Step 8: Precorrin 6Y => Precorrin 8X. 2 S-Adenosyl-L-methionine + Precorrin 6Y <=> 2 S-Adenosyl-L-homocysteine + Precorrin 8X + CO2 (R05149, EC 2.1.1.132). Catalysed by precorrin-6B C5,15-methyltransferase / cobalt-precorrin-6B C5,C15-methyltransferase: cbiE.
Step 9: Precorrin 8X <=> Hydrogenobyrinate (R05177, EC 5.4.99.61). Catalysed by precorrin-8X/cobalt-precorrin-8 methylmutase: cbiC.
Step 10: Hydrogenobyrinate => Hydrogenobyrinate a,c diamide. Hydrogenobyrinate + 2 L-Glutamine + 2 ATP + 2 H2O <=> Hydrogenobyrinate a,c diamide + 2 Orthophosphate + 2 L-Glutamate + 2 ADP (R05224, EC 6.3.5.9). Catalysed by cobyrinic acid a,c-diamide synthase: cbiA.
Step 11: Hydrogenobyrinate a,c diamide => Cob(II)yrinate a,c diamide. Reaction R05227. No gene is listed for this step.

Further reactions:
  Cob(I)yrinate a,c diamide => Adenosyl cobyrinate a,c diamide. Cob(I)yrinate a,c diamide + ATP <=> Adenosyl cobyrinate a,c diamide + Triphosphate (R05220, EC 2.5.1.17). Catalysed by cob(I)alamin adenosyltransferase: MTP04_07110; cob(I)alamin adenosyltransferase: MTP04_05500.
  Uroporphyrinogen I => Coproporphyrinogen I. Uroporphyrinogen I <=> Coproporphyrinogen I + 4 CO2 (R04972, EC 4.1.1.37). Catalysed by uroporphyrinogen decarboxylase: hemE.
  Heme => Heme O. Heme + H2O + trans,trans-Farnesyl diphosphate <=> Heme O + Diphosphate (R07411, EC 2.5.1.141). Catalysed by heme o synthase: ctaB_1 (MTP04_06070), ctaB_2 (MTP04_11430).
  Heme O => Heme A. Heme O + H2O + 2 Acceptor <=> Heme A + 2 Reduced acceptor (R07412, EC 1.17.99.9). Catalysed by heme a synthase: ctaA (MTP04_11420).
  Heme => 5-Oxo-delta-bilirubin + Fe2+. Heme + 5 Reduced acceptor + 4 Oxygen <=> 5-Oxo-delta-bilirubin + Fe2+ + Formaldehyde + 5 Acceptor + 4 H2O (R10468, EC 1.14.99.48). Catalysed by heme oxygenase (staphylobilin-producing): hmoA (MTP04_35780).
  Cob(I)alamin => Cobamide coenzyme. ATP + Cob(I)alamin <=> Triphosphate + Cobamide coenzyme (R01492, EC 2.5.1.17). Catalysed by cob(I)alamin adenosyltransferase: MTP04_07110; cob(I)alamin adenosyltransferase: MTP04_05500.
  L-Threonine O-3-phosphate => D-1-Aminopropan-2-ol O-phosphate. L-Threonine O-3-phosphate <=> D-1-Aminopropan-2-ol O-phosphate + CO2 (R06530, EC 4.1.1.81). Catalysed by threonine-phosphate decarboxylase: cobD (MTP04_13970).
  Cobinamide => Adenosyl cobinamide. ATP + Cobinamide <=> Triphosphate + Adenosyl cobinamide (R07268, EC 2.5.1.17). Catalysed by cob(I)alamin adenosyltransferase: MTP04_07110; cob(I)alamin adenosyltransferase: MTP04_05500.

Modules complete in this genome:
  Heme biosynthesis, bacteria, glutamyl-tRNA => coproporphyrin III => heme (M00926)
